De Novo Triacylglycerol Biosynthesis TG(22:0/16:0/a-17:0) (SMP0036106, PW037008)

Organism: Homo sapiens
Category: Metabolic

Summary:
A triglyceride (TG, triacylglycerol, TAG, or triacylglyceride) is an ester derived from glycerol and three fatty acids. Triglycerides are the main constituents of body fat in humans and other animals, as well as vegetable fat. They are also present in the blood to enable the bidirectional transference of adipose fat and blood glucose from the liver, and are a major component of human skin oils. (Wikipedia) De novo biosynthesis of triglycerides is also known as the phosphatidic acid pathway, and it is mainly associated with the liver and adipose tissue. All membrane-localized enzymes are coloured dark green in the image. First, dihydroxyacetone phosphate (or glycerone phosphate) from glycolysis is used by the cytosolic enzyme glycerol-3-phosphate dehydrogenase [NAD(+)] to synthesize sn-glycerol 3-phosphate. Second, the mitochondrial outer membrane enzyme glycerol-3-phosphate acyltransferase esterifies an acyl-group to the sn-1 position of sn-glycerol 3-phosphate to form 1-acyl-sn-glycerol 3-phosphate (lysophosphatidic acid or LPA). The next three steps are localized to the endoplasmic reticulum membrane. The enzyme 1-acyl-sn-glycerol-3-phosphate acyltransferase converts LPA into phosphatidic acid (1,2-diacyl-sn-glycerol 3-phosphate) by esterifying an acyl-group to the sn-2 position of the glycerol backbone. Next, magnesium-dependent phosphatidate phosphatase catalyzes the conversion of phosphatidic acid into diacylglycerol. Last, the enzyme diacylglycerol O-acyltransferase synthesizes triacylglycerol from diacylglycerol and a fatty acyl-CoA.

Reactions and transport:
1. NADH + Dihydroxyacetone phosphate + Hydrogen Ion => NAD + Glycerol 3-phosphate; catalyst: Glycerol-3-phosphate dehydrogenase [NAD(+)], cytoplasmic (GPD1)
2. Docosanoyl-CoA + Glycerol 3-phosphate => Coenzyme A + LPA(22:0/0:0); catalyst: Glycerol-3-phosphate acyltransferase 1, mitochondrial (GPAM)
3. Palmityl-CoA + LPA(22:0/0:0) => Coenzyme A + PA(22:0/16:0); catalyst: 1-acyl-sn-glycerol-3-phosphate acyltransferase alpha (AGPAT1)
4. Water + PA(22:0/16:0) => DG(22:0/16:0/0:0) + Phosphate; catalyst: Phosphatidate phosphatase LPIN1 (LPIN1)
5. Anteisoheptadecanoyl-CoA + DG(22:0/16:0/0:0) => Coenzyme A + TG(22:0/16:0/a-17:0); catalyst: Diacylglycerol O-acyltransferase 1 (DGAT1)

Linked pathways:
Glycolysis via Dihydroxyacetone phosphate

Proteins:
Glycerol-3-phosphate acyltransferase 1, mitochondrial (GPAM, Q9HCL2); Glycerol-3-phosphate dehydrogenase [NAD(+)], cytoplasmic (GPD1, P21695); 1-acyl-sn-glycerol-3-phosphate acyltransferase alpha (AGPAT1, Q99943); Diacylglycerol O-acyltransferase 1 (DGAT1, O75907); Phosphatidate phosphatase LPIN1 (LPIN1, Q14693)

Metabolites:
Anteisoheptadecanoyl-CoA; Coenzyme A; DG(22:0/16:0/0:0); Dihydroxyacetone phosphate; Docosanoyl-CoA; Glycerol 3-phosphate; Hydrogen Ion; LPA(22:0/0:0); NAD; NADH; PA(22:0/16:0); Palmityl-CoA; Phosphate; TG(22:0/16:0/a-17:0); Water

References:
PMID 18238778, PMID 21873652, PMID 16214399, PMID 8944226, PMID 24549054, PMID 7772607, PMID 14702039, PMID 17974005